One subsystem of Arnold2014_WT_Cntl_Loopless_Cyclic_D0 (HAHerrmann/FluxSamplingCol0Fum2), a genome-scale metabolic model of Arabidopsis thaliana: 7 reactions and 11 genes.

reaction | equation | compartment | EC | gene rule | PMID
Asp-SeA dehydrogenase | NADPH + Aspartyl-4-phosphate + H+, proton -> NADP+ + Aspartate 4-semialdehyde + Orthophosphate | chloroplast | 1.2.1.11 | 2*(AT1G14810) | - Closed in the default model.
DHD synthase | Aspartate 4-semialdehyde + Pyruvate -> 2,3-Dihydrodipicolinate + 2 H2O, water + H+, proton | chloroplast | 4.2.1.52 | DHDPS2 or DHDPS1 | - Closed in the default model.
DHD reductase | 2,3-Dihydrodipicolinate + NADH + H+, proton -> 2,3,4,5-Tetrahydrodipicolinate + NAD+ | chloroplast | 1.3.1.26, 1.17.1.8 | CRR1 or AT3G59890 or AT2G44040 | - Closed in the default model.
DAP aminotransferase | 2,3,4,5-Tetrahydrodipicolinate + H2O, water + H+, proton + Glutamate -> alpha-Ketoglutarate, 2-Oxoglutarate + Diaminopimelate | chloroplast | 2.6.1.83 | 2*(AGD2) | - Closed in the default model.
DAP epimerase | Diaminopimelate -> meso-Diaminopimelate | chloroplast | 5.1.1.7 | AT3G53580 | - Closed in the default model.
DAP decarboxylase | meso-Diaminopimelate + H+, proton -> Lysine + CO2, carbon dioxide | chloroplast | 4.1.1.20 | AT3G14390 or AT5G11880 | - Closed in the default model.
DHD reductase | 2,3-Dihydrodipicolinate + NADPH + H+, proton -> 2,3,4,5-Tetrahydrodipicolinate + NADP+ | chloroplast | 1.3.1.26, 1.17.1.8 | CRR1 or AT3G59890 or AT2G44040 | - Closed in the default model.

Genes: 2*, AT1G14810, DHDPS2, DHDPS1, CRR1, AT3G59890, AT2G44040, AGD2, AT3G53580, AT3G14390, AT5G11880

Subsystem: lysine synthesis